One subsystem of AGORA2 Staphylococcus epidermidis NIHLM053, a genome-scale metabolic model of Staphylococcus epidermidis NIHLM053, version 2.01: 29 reactions and 46 genes.

1. aldehyde dehydrogenase (aminoacetaldehyde, nad[c]), EC 1.2.1.3
   Aminoacetaldehyde + H2O + NAD+ <=> Glycine + 2 H+ + NADH  (cytosol)
   Genes: HMPREF9988_RS09015 or WP_002447113.1 or WP_002497020.1 or WP_002496329.1 or WP_002475465.1 or HMPREF9988_RS10855

2. Acyl-CoA hydrolase
   Acyl coenzyme A + H2O <=> R total + CoA + 2 H+  (cytosol)
   Genes: HMPREF9988_RS08810

3. acetoin dehydrogenase, EC 1.1.1.5
   (R)-Acetoin + NAD+ => Diacetyl + H+ + NADH  (cytosol)
   Genes: HMPREF9988_RS07610

4. (R)-Acetoin racemase
   (R)-Acetoin <=> (S)-Acetoin  (cytosol)
   Genes: HMPREF9988_RS03720 or WP_002496457.1

5. (S)-alpha-hydroxyglutarate dehydrogenase
   NAD+ + (S)-2-Hydroxyglutarate <=> 2-Oxoglutarate + H+ + NADH  (cytosol)
   Genes: WP_002496783.1

6. 2-Oxogluterate synthase, EC 1.2.4.2, 1.8.1.4, 2.3.1.61
   CO2 + NADH + Succinyl-CoA => 2-Oxoglutarate + CoA + NAD+  (cytosol)
   Genes: HMPREF9988_RS11485

7. alcohol dehydrogenase (glycerol), EC 1.1.1.1
   D-Glyceraldehyde + H+ + NADH <=> Glycerol + NAD+  (cytosol)
   Genes: HMPREF9988_RS04015 or HMPREF9988_RS09795 or WP_002458223.1 or WP_002474903.1

8. Dihydroxyacetone phosphotransferase, EC 2.7.1.121
   glycerone + Phosphoenolpyruvate => Dihydroxyacetone phosphate + Pyruvate  (cytosol)
   Genes: HMPREF9988_RS02815 or HMPREF9988_RS02815 or HMPREF9988_RS02820 or HMPREF9988_RS02825

9. 2-aceto-2-hydroxybutanoate synthase, EC 2.2.1.6
   2-Oxobutanoate + H+ + Pyruvate => (S)-2-Aceto-2-hydroxybutanoate + CO2  (cytosol)
   Genes: EQW00_RS04440 or WP_002447054.1

10. D-Lactate Dehydrogenase, EC 1.1.1.28
   D-lactate + NAD+ <=> H+ + NADH + Pyruvate  (cytosol)
   Genes: (HMPREF9988_RS07145 or HMPREF9988_RS06930) or (HMPREF9988_RS07145 or HMPREF9988_RS06930)

11. pyruvate formate lyase, EC 2.3.1.54
   CoA + Pyruvate => Acetyl-CoA + Formate  (cytosol)
   Genes: HMPREF9988_RS02930 or HMPREF9988_RS02925

12. acetaldehyde dehydrogenase (acetylating), EC 1.2.1.10
   Acetaldehyde + CoA + NAD+ <=> Acetyl-CoA + H+ + NADH  (cytosol)
   Genes: HMPREF9988_RS04015

13. Acetyl-CoA:carbon-dioxide ligase (ADP-forming), EC 6.4.1.2
   Acetyl-CoA + Carboxybiotin-carboxyl-carrier protein => Holocarboxylase (biotin covalent bound to Lys residue of apoC) + Malonyl-CoA  (cytosol)
   Genes: HMPREF9988_RS09630 and HMPREF9988_RS09625

14. phosphotransacetylase, EC 2.3.1.8
   Acetyl-CoA + phosphate <=> Acetyl phosphate + CoA  (cytosol)
   Genes: HMPREF9988_RS02010 or WP_002445772.1

15. acetate kinase, EC 2.7.2.1
   Acetate + ATP <=> Acetyl phosphate + ADP  (cytosol)
   Genes: WP_002496778.1 or HMPREF9988_RS09680

16. acylphosphatase (2), EC 3.6.1.7
   Acetyl phosphate + H2O => Acetate + H+ + phosphate  (cytosol)
   Genes: HMPREF9988_RS11530

17. Pyrophosphate:acetate phosphotransferase
   Acetate + Diphosphate => Acetyl phosphate + phosphate  (cytosol)
   Genes: WP_002446871.1 or HMPREF9988_RS02860

18. pyruvate oxidase, EC 1.2.2.2
   H2O + Pyruvate + Ubiquinone-8 => Acetate + CO2 + Ubiquinol-8  (cytosol)
   Genes: HMPREF9988_RS07055 or HMPREF9988_RS07055

19. pyruvate decarboxylase, EC 4.1.1.1
   H+ + Pyruvate => Acetaldehyde + CO2  (cytosol)
   Genes: (HMPREF9988_RS07545 or WP_002496635.1) or (HMPREF9988_RS07545 or WP_002496635.1)

20. pyruvate oxidase, EC 1.2.3.3
   H+ + O2 + phosphate + Pyruvate => Acetyl phosphate + CO2 + Hydrogen peroxide  (cytosol)
   Genes: WP_002496336.1

21. Hydroxyacylglutathione Hydrolase, EC 3.1.2.6
   H2O + (R)-S-lactoylglutathionate(1-) => Reduced glutathione + H+ + D-lactate  (cytosol)
   Genes: HMPREF9988_RS04525 or WP_002446535.1

22. D-Lactate dehydrogenase irreversible, EC 1.1.2.4, 1.1.2.5
   2 Ferricytochrome c + D-lactate => 2 Ferrocytochrome C + 2 H+ + Pyruvate  (cytosol)
   Genes: HMPREF9988_RS07145 or HMPREF9988_RS06930

23. D-lactate dehydrogenase, EC 1.1.2.4
   D-lactate + Ubiquinone-8 => Pyruvate + Ubiquinol-8  (cytosol)
   Genes: HMPREF9988_RS07145 or HMPREF9988_RS06930

24. Lactaldehyde Dehydrogenase, EC 1.2.1.22
   H2O + (S)-lactaldehyde + NAD+ => 2 H+ + L-lactate + NADH  (cytosol)
   Genes: HMPREF9988_RS06920 or HMPREF9988_RS06895

25. S lactate acetaldehyde lyase formate forming
   L-lactate => Acetaldehyde + Formate  (cytosol)
   Genes: HMPREF9988_RS12055

26. L-Lactate dehydrogenase, irreversible
   2 Ferricytochrome c + L-lactate => 2 Ferrocytochrome C + 2 H+ + Pyruvate  (cytosol)
   Genes: WP_002490664.1 or HMPREF9988_RS03305

27. L-Lactate dehydrogenase (ubiquinone), EC 1.1.2.3
   L-lactate + Ubiquinone-8 => Pyruvate + Ubiquinol-8  (cytosol)
   Genes: WP_002490664.1 or HMPREF9988_RS03305

28. L-Lactate dehydrogenase (menaquinone), EC 1.1.2.3
   L-lactate + Menaquinone 8 => Menaquinol 8 + Pyruvate  (cytosol)
   Genes: HMPREF9988_RS03305 or WP_002490664.1

29. Malic Enzyme (NADP), EC 1.1.1.40
   L-malate + NADP+ => CO2 + NADPH + Pyruvate  (cytosol)
   Genes: HMPREF9988_RS09635

Genes: HMPREF9988_RS09015, WP_002447113.1, WP_002497020.1, WP_002496329.1, WP_002475465.1, HMPREF9988_RS10855, HMPREF9988_RS04015, HMPREF9988_RS09630, HMPREF9988_RS09625, EQW00_RS04440, WP_002447054.1, WP_002496778.1, HMPREF9988_RS09680, HMPREF9988_RS08810, HMPREF9988_RS07610, HMPREF9988_RS03720, WP_002496457.1, HMPREF9988_RS11530, WP_002496783.1, HMPREF9988_RS11485, HMPREF9988_RS09795, WP_002458223.1, WP_002474903.1, HMPREF9988_RS02815, HMPREF9988_RS02820, HMPREF9988_RS02825, HMPREF9988_RS07145, HMPREF9988_RS06930, HMPREF9988_RS04525, WP_002446535.1, HMPREF9988_RS12055, HMPREF9988_RS06920, HMPREF9988_RS06895, WP_002490664.1, HMPREF9988_RS03305, HMPREF9988_RS09635, HMPREF9988_RS02930, HMPREF9988_RS02925, HMPREF9988_RS07055, WP_002446871.1, HMPREF9988_RS02860, HMPREF9988_RS02010, WP_002445772.1, HMPREF9988_RS07545, WP_002496635.1, WP_002496336.1

Subsystem: Pyruvate metabolism